Generated from BioCyc Pathway/Genome Database (SystemsBioinformatics/pub-data): biotin-carboxyl carrier protein assembly
Organism: Pseudomonas putida KT2440
3 reactions and 2 genes.

- a [biotin carboxyl-carrier protein]-L-lysine + biotin + ATP -> a [biotin carboxyl-carrier protein]-N6-biotinyl-L-lysine + AMP + diphosphate + H+ in the CCO-CYTOSOL. Biotin holoenzyme synthetase (EC 6.3.4.15), encoded by PP_0437. BIOCYC: BIOTINLIG-RXN
- 2 a [biotin carboxyl-carrier protein]-N6-biotinyl-L-lysine -> a [biotin carboxyl-carrier-protein dimer]-N6-biotinyl-L-lysine in the CCO-CYTOSOL. RXN-7101, no gene assigned. BIOCYC: RXN-7101
- hydrogencarbonate + a [biotin carboxyl-carrier-protein dimer]-N6-biotinyl-L-lysine + ATP -> a [carboxyl-carrier protein dimer]-N6-carboxybiotinyl-L-lysine + ADP + phosphate + H+ in the CCO-CYTOSOL. biotin carboxylase (EC 6.3.4.14), encoded by PP_0558. BIOCYC: BIOTIN-CARBOXYL-RXN